One subsystem of Path2Models BMID000000142183, a genome-scale metabolic model of Vibrio parahaemolyticus BB22OP: 12 reactions and 12 genes.
The model assigns no subsystems; reactions are grouped by the KEGG pathway of their KEGG reaction, so a group may be only a fragment of its pathway. Arrows are two-way because the pipeline did not curate directions.

- diphosphate(3-) + AMP + phenylacetyl-CoA(4-) <-> CoA + ATP + phenylacetate in the intracellular. Phenylacetate:CoA ligase (EC 6.2.1.-, 6.2.1.30), encoded by VPBB_A1047. KEGG R02539.
- 2-oxoglutarate + L-phenylalanine <-> keto-phenylpyruvate + L-glutamate in the intracellular. L-Phenylalanine:2-oxoglutarate aminotransferase (EC 2.6.1.1, 2.6.1.24, 2.6.1.42, 2.6.1.5, 2.6.1.57, 2.6.1.58, 2.6.1.60, 2.6.1.7, 2.6.1.9), encoded by VPBB_1741 or VPBB_1066. KEGG R00694.
- CO(2) + (2-hydroxyphenyl)acetate <-> keto-phenylpyruvate + dioxygen in the intracellular. Phenylpyruvate:oxygen oxidoreductase (hydroxylating,decarboxylating) (EC 1.13.11.27), encoded by VPBB_1271. KEGG R01372.
- 5,6,7,8-tetrahydrobiopterin + dioxygen + L-phenylalanine <-> H2O + D-erythro-7,8-dihydrobiopterin + L-tyrosine zwitterion in the intracellular. L-Phenylalanine,tetrahydrobiopterin:oxygen oxidoreductase (4-hydroxylating) (EC 1.14.16.1), encoded by VPBB_A0526. KEGG R01795.
- dioxygen + L-phenylalanine <-> CO(2) + 2-phenylacetamide in the intracellular. L-Phenylalanine:oxygen 2-oxidoreductase (decarboxylating) (EC 1.11.1.21, 1.11.1.7), encoded by VPBB_A0408 or VPBB_A0708. KEGG R00698.
- H2O + dioxygen + L-phenylalanine <-> NH4(+) + keto-phenylpyruvate + hydrogen peroxide in the intracellular. L-Phenylalanine:oxygen oxidoreductase (deaminating) (EC 1.4.3.2), encoded by VPBB_1066 or VPBB_1741. KEGG R00689.
- H2O + D-phenylalanine zwitterion + an oxidized electron acceptor <-> NH4(+) + keto-phenylpyruvate + AH2 in the intracellular. D-phenylalanine:acceptor oxidoreductase (deaminating) (EC 1.4.99.1), encoded by VPBB_0594 or VPBB_1255. KEGG R01374.
- H2O + NAD(+) + L-phenylalanine <-> H(+) + NADH(2-) + NH4(+) + keto-phenylpyruvate in the intracellular. L-phenylalanine:NAD+ oxidoreductase (deaminating) (EC 1.4.1.20, 1.4.1.9), encoded by VPBB_1066 or VPBB_1741. KEGG R00688.
- H(+) + NADH(2-) + acetyl-CoA(4-) <-> CoA + acetaldehyde + NAD(+) in the intracellular. acetaldehyde:NAD+ oxidoreductase (CoA-acetylating) (EC 1.2.1.10), encoded by VPBB_1956. KEGG R00228.
- H(+) + NADH(2-) + 3-oxoadipyl-CoA(5-) <-> 3-hydroxyadipyl-CoA + NAD(+) in the intracellular. (S)-3-hydroxyacyl-CoA:NAD+ oxidoreductase (EC 1.1.1.157, 1.1.1.35), encoded by VPBB_0029 or VPBB_2026. KEGG R06941.
- H2O + 2,3-didehydroadipoyl-CoA <-> 3-hydroxyadipyl-CoA in the intracellular. (3S)-3-hydroxyacyl-CoA hydro-lyase (EC 4.2.1.17), encoded by VPBB_0029 or VPBB_2026. KEGG R06942.
- pyruvate + L-phenylalanine <-> keto-phenylpyruvate + L-alanine zwitterion in the intracellular. L-phenylalanine:pyruvate aminotransferase (EC 2.6.1.58), encoded by VPBB_1066 or VPBB_1741. KEGG R00692.

Subsystem: Phenylalanine metabolism